Thiamine metabolism in Parabacteroides johnsonii DSM 18315
Subsystem of AGORA2 Parabacteroides johnsonii DSM 18315, a genome-scale metabolic model of Parabacteroides johnsonii DSM 18315, version 2.01. It holds 9 reactions and 8 genes.
Reactions are grouped by the subsystem they have in other AGORA2 strains.

reaction | equation | compartment | EC | gene rule | PMID
4-amino-5-hydroxymethyl-2-methylpyrimidine synthetase | 5-amino-1-(5-phospho-D-ribosyl)imidazole + H2O -> 4-Amino-5-hydroxymethyl-2-methylpyrimidine + glycolaldehyde + 0.5 O2 + phosphate | cytoplasm | - | 537006.5.peg.1209 | -
hydroxymethylpyrimidine kinase (ATP) | 4-Amino-5-hydroxymethyl-2-methylpyrimidine + ATP -> 4-Amino-2-methyl-5-phosphomethylpyrimidine + ADP + H+ | cytoplasm | 2.7.1.49 | 537006.5.peg.1206 | -
phosphomethylpyrimidine kinase | 4-Amino-2-methyl-5-phosphomethylpyrimidine + ATP -> 2-Methyl-4-amino-5-hydroxymethylpyrimidine diphosphate + ADP | cytoplasm | 2.7.4.7 | 537006.5.1206_18.peg | -
thiamine-phosphate diphosphorylase | 2-Methyl-4-amino-5-hydroxymethylpyrimidine diphosphate + 4-Methyl-5-(2-phosphoethyl)-thiazole + H+ -> Diphosphate + Thiamin monophosphate | cytoplasm | 2.5.1.3 | 537006.5.peg.1208 | -
thiamine-phosphate kinase | ATP + Thiamin monophosphate -> ADP + Thiamine diphosphate | cytoplasm | 2.7.4.16 | 537006.5.peg.2156 | -
Thiamine-phosphate diphosphorylase | 2-Methyl-4-amino-5-hydroxymethylpyrimidine diphosphate + 4-Methyl-5-[2-(phosphonooxy)ethyl]-1,3-thiazole-2-carboxylate + 2 H+ <-> CO2 + Diphosphate + Thiamin monophosphate | cytoplasm | - | 537006.5.1208_5.peg | -
4-amino-2-methyl-5-phosphomethylpyrimidine synthetase | 5-amino-1-(5-phospho-D-ribosyl)imidazole + H2O + NAD+ -> 4-Amino-2-methyl-5-phosphomethylpyrimidine + 2 Formate + 3 H+ + NADH | cytoplasm | - | 537006.5.peg.1209 | -
4-amino-2-methyl-5-phosphomethylpyrimidine synthetase | 5-amino-1-(5-phospho-D-ribosyl)imidazole + S-Adenosyl-L-methionine -> 4-Amino-2-methyl-5-phosphomethylpyrimidine + carbon monoxide + 5-Deoxyadenosine + Formate + 2 H+ + L-methionine | cytoplasm | - | 537006.5.1209_16.peg | -
Thiamin Pyrophosphokinase (Ec 2.7.6.2) | ATP + Thiamin -> AMP + H+ + Thiamine diphosphate | cytoplasm | 2.7.6.2 | 537006.5.peg.3561 | -

Genes: 537006.5.peg.1209, 537006.5.1209_16.peg, 537006.5.peg.1206, 537006.5.1206_18.peg, 537006.5.peg.3561, 537006.5.peg.2156, 537006.5.peg.1208, 537006.5.1208_5.peg